D-Glutamine and D-glutamate metabolism in Lactobacillus gallinarum
Subsystem of Lactobacillus gallinarum strain An115 (Tjmoutinho/Lactobacillus), a genome-scale metabolic model of Lactobacillus gallinarum. It holds 3 reactions and 3 genes.
The model file names no subsystems; reactions are grouped by the subsystem or pathway that their identifiers have in BiGG, VMH, KEGG or MetaCyc, so a group may be only a fragment of its pathway.

1. glutamate racemase (rxn00193_c), EC 5.1.1.3
   L-Glutamate <-> D-Glutamate  (cytosol)
   Genes: 52242_._7_._peg_._1566 or 52242_._7_._peg_._742

2. UDP-N-acetylmuramoyl-L-alanine:D-glutamate ligase(ADP-forming) (rxn02008_c), EC 6.3.2.9
   ATP + D-Glutamate + UDP-N-acetylmuramoyl-L-alanine -> ADP + Phosphate + H+ + UDP-N-acetylmuramoyl-L-alanyl-D-glutamate  (cytosol)
   Genes: 52242_._7_._peg_._698

3. UDP-N-acetylmuramate:L-alanine ligase (ADP-forming) (rxn02286_c), EC 6.3.2.8
   ATP + L-Alanine + UDP-MurNAc -> ADP + Phosphate + H+ + UDP-N-acetylmuramoyl-L-alanine  (cytosol)

Genes: 52242_._7_._peg_._698, 52242_._7_._peg_._1566, 52242_._7_._peg_._742